Reactions with no subsystem in Pseudomonas stutzeri SDM LAC
Subsystem of AGORA2 Pseudomonas stutzeri SDM LAC, a genome-scale metabolic model of Pseudomonas stutzeri SDM LAC, version 2.01. It holds 1 reaction.

1. bio1
   0.0079397 10-Formyltetrahydrofolate + 0.0079397 2-Demethylmenaquinone 8 + 0.0079397 5-Methyltetrahydrofolate + 0.0079397 acyl carrier protein + 0.0018061 Peptidoglycan polymer (n subunits) + 0.0079397 Adenosylcobalamin + 0.26756 L-alanine + 0.0079397 S-Adenosyl-L-methionine + 0.1934 L-arginine + 0.14833 L-asparagine + 0.14833 L-aspartate + 41.2914 ATP + 0.0079397 calcium(2+) + 0.0079397 Chloride + 0.0085871 cardiolipin (tetraoctadecanoyl, n-C18:0) + 0.0085871 cardiolipin (14-methyl-hexadecanoyl, anteiso-C17) + 0.0085871 cardiolipin (15-methyl-hexadecanoyl, iso-C17) + 0.0079397 Coenzyme A + 0.0079397 Co2+ + 0.025039 core oligosaccharide lipid A + 0.026124 CTP + 0.0079397 Cu2+ + 0.056954 L-cysteine + 0.010587 dATP + 0.016283 dCTP + 0.016283 dGTP + DNA replication + 0.02504 dTDP-L-rhamnose + 0.010587 dTTP + 0.0079397 Flavin adenine dinucleotide oxidized + 0.0079397 Fe2+ + 0.0079397 Fe3+ + 0.261 L-glutamine + 0.261 L-glutamate + 0.40933 Glycine + 0.0079397 Reduced glutathione + 0.042403 GTP + 41.257 proton + 0.081948 L-histidine + 0.27043 L-isoleucine + 0.0079397 potassium + 0.02504 KDO(2)-lipid IV(A) with laurate + 0.34746 L-leucine + 0.3237 L-lysine + 0.1135 L-methionine + 0.0079397 magnesium + 0.0079397 Mn2+ + 0.0079397 Menaquinone 8 + 0.0079397 Nicotinamide adenine dinucleotide + 0.0079397 Nicotinamide adenine dinucleotide phosphate + 0.0085871 phosphatidylethanolamine (dioctadecanoyl, n-C18:0) + 0.0085871 Phosphatidylethanolamine (14-methyl-hexadecanoyl, anteiso-C17) + 0.0085871 Phosphatidylethanolamine (15-methyl-hexadecanoyl, iso-C17) + 0.0085871 Phosphatidylglycerol (dioctadecanoyl, n-C18:0) + 0.0085871 Phosphatidylglycerol (14-methyl-hexadecanoyl, anteiso-C17) + 0.0085871 Phosphatidylglycerol (15-methyl-hexadecanoyl, iso-C17) + 0.17619 L-phenylalanine + 0.0079397 Protoheme + 0.16103 L-proline + Protein biosynthesis + 0.0079397 Putrescine + 0.0079397 Pyridoxal 5-phosphate + 0.0079397 Ubiquinone-8 + 0.0079397 Riboflavin + RNA transcription + 0.21675 L-serine + 0.0079397 Siroheme + 0.0079397 sulfate + 0.0079397 Spermidine + 0.0079397 5,6,7,8-Tetrahydrofolate + 0.0079397 Thiamine diphosphate + 0.18684 L-threonine + 0.054496 L-tryptophan + 0.11104 L-tyrosine + 0.0018061 Undecaprenyl diphosphate + 0.028225 UTP + 0.30772 L-valine + 0.0079397 Zinc → 0.0072242 Peptidoglycan polymer (n-1 subunits) + 41.257 ADP + 0.0079397 apoprotein + Produced biomass + 0.0079397 Cobinamide + 0.0079397 5,6-Dimethylbenzimidazole + 45.354 Water + 41.2491 hydrogenphosphate + 0.18489 Diphosphate  (cytoplasm)